AGORA2 Staphylococcus aureus M0312: Cholesterol metabolism
Organism: Staphylococcus aureus M0312
6 reactions and 5 genes.

- Dimethylallyl diphosphate + Isopentenyl diphosphate => Geranyl diphosphate + Diphosphate in the cytosol. Dimethylallyltranstransferase (EC 2.5.1.1), encoded by unknown genes and B961_RS09220.
- Geranyl diphosphate + Isopentenyl diphosphate => Farnesyl diphosphate + Diphosphate in the cytosol. Geranyltranstransferase (EC 2.5.1.10), encoded by unknown gene and B961_RS09220 and unknown genes.
- 2 Farnesyl diphosphate => Dehydrosqualene + 2 Diphosphate in the cytosol. farnesyl-diphosphate:farnesyl-diphosphate farnesyltransferase (4,4-diapophytoene forming), encoded by B961_RS15030.
- Farnesyl diphosphate + Isopentenyl diphosphate => 2-trans,6-trans,10-trans-geranylgeranyl diphosphate(3-) + Diphosphate in the cytosol. Farnesyltranstransferase (EC 2.5.1.29), encoded by B961_RS08645 or B961_RS08655.
- Farnesyl diphosphate + Isopentenyl diphosphate => Diphosphate + trans,trans,cis-Geranylgeranyl diphosphate in the cytosol. Farnesyltranstransferase (Trans, Trans, Cis-Geranylgeranyl Diphosphate-Generating) (EC 2.5.1.-), encoded by B961_RS07420.
- CoA + (R)-mevalonate + 2 NADP+ <=> 2 H+ + Hydroxymethylglutaryl-CoA + 2 NADPH in the cytosol. (R)-Mevalonate:NADP+ Oxidoreductase (Coa Acylating) (EC 1.1.1.34), no gene assigned.

Genes: B961_RS09220, B961_RS15030, B961_RS08645, B961_RS08655, B961_RS07420